A KEGG organism pathway
Organism: Streptomyces dengpaensis (Prokaryotes > Bacteria > Actinomycetota > Streptomyces)
Genes are placed on KEGG's reference pathway by orthology. The organism may not use every step.

Reaction sequence 1 (genes listed for only part of it):
(1) Palmitoyl-CoA => trans-Hexadec-2-enoyl-CoA. Palmitoyl-CoA + FAD <=> trans-Hexadec-2-enoyl-CoA + FADH2 (R01279, EC 1.3.8.7, 1.3.8.8). Catalysed by acyl-CoA dehydrogenase: C4B68_09830; long-chain-acyl-CoA dehydrogenase: C4B68_04975, C4B68_25785.
(2) trans-Hexadec-2-enoyl-CoA <=> (S)-3-Hydroxyhexadecanoyl-CoA. (S)-3-Hydroxyhexadecanoyl-CoA <=> trans-Hexadec-2-enoyl-CoA + H2O (R04738, EC 4.2.1.17). Catalysed by enoyl-CoA hydratase: C4B68_11970; 3-hydroxyacyl-CoA dehydrogenase / enoyl-CoA hydratase / 3-hydroxybutyryl-CoA epimerase: C4B68_04965.
(3) (S)-3-Hydroxyhexadecanoyl-CoA <=> 3-Oxopalmitoyl-CoA. (S)-3-Hydroxyhexadecanoyl-CoA + NAD+ <=> 3-Oxopalmitoyl-CoA + NADH + H+ (R04737, EC 1.1.1.35). Catalysed by 3-hydroxyacyl-CoA dehydrogenase / enoyl-CoA hydratase / 3-hydroxybutyryl-CoA epimerase: C4B68_04965.
(4) 3-Oxopalmitoyl-CoA <=> Tetradecanoyl-CoA + Acetyl-CoA. Tetradecanoyl-CoA + Acetyl-CoA <=> CoA + 3-Oxopalmitoyl-CoA (R03991, EC 2.3.1.16). Catalysed by acetyl-CoA acyltransferase: C4B68_09365, C4B68_28200, C4B68_30115, C4B68_34930.
(5) Tetradecanoyl-CoA => trans-Tetradec-2-enoyl-CoA. Tetradecanoyl-CoA + FAD <=> trans-Tetradec-2-enoyl-CoA + FADH2 (R03990, EC 1.3.8.7, 1.3.8.8). Catalysed by acyl-CoA dehydrogenase: C4B68_09830; long-chain-acyl-CoA dehydrogenase: C4B68_04975, C4B68_25785.
(6) trans-Tetradec-2-enoyl-CoA <=> (S)-3-Hydroxytetradecanoyl-CoA. (S)-3-Hydroxytetradecanoyl-CoA <=> trans-Tetradec-2-enoyl-CoA + H2O (R04740, EC 4.2.1.17). Catalysed by enoyl-CoA hydratase: C4B68_11970; 3-hydroxyacyl-CoA dehydrogenase / enoyl-CoA hydratase / 3-hydroxybutyryl-CoA epimerase: C4B68_04965.
(7) (S)-3-Hydroxytetradecanoyl-CoA <=> 3-Oxotetradecanoyl-CoA. (S)-3-Hydroxytetradecanoyl-CoA + NAD+ <=> 3-Oxotetradecanoyl-CoA + NADH (R04739, EC 1.1.1.35). Catalysed by 3-hydroxyacyl-CoA dehydrogenase / enoyl-CoA hydratase / 3-hydroxybutyryl-CoA epimerase: C4B68_04965.
(8) 3-Oxotetradecanoyl-CoA <=> Lauroyl-CoA + Acetyl-CoA. Lauroyl-CoA + Acetyl-CoA <=> CoA + 3-Oxotetradecanoyl-CoA (R03858, EC 2.3.1.16). Catalysed by acetyl-CoA acyltransferase: C4B68_09365, C4B68_28200, C4B68_30115, C4B68_34930.
(9) Lauroyl-CoA => 2-trans-Dodecenoyl-CoA. Lauroyl-CoA + FAD <=> 2-trans-Dodecenoyl-CoA + FADH2 (R03857, EC 1.3.8.7, 1.3.8.8). Catalysed by acyl-CoA dehydrogenase: C4B68_09830; long-chain-acyl-CoA dehydrogenase: C4B68_04975, C4B68_25785.
(10) 2-trans-Dodecenoyl-CoA <=> (S)-3-Hydroxydodecanoyl-CoA. (S)-3-Hydroxydodecanoyl-CoA <=> 2-trans-Dodecenoyl-CoA + H2O (R04170, EC 4.2.1.17). Catalysed by enoyl-CoA hydratase: C4B68_11970; 3-hydroxyacyl-CoA dehydrogenase / enoyl-CoA hydratase / 3-hydroxybutyryl-CoA epimerase: C4B68_04965.
(11) (S)-3-Hydroxydodecanoyl-CoA <=> 3-Oxododecanoyl-CoA. (S)-3-Hydroxydodecanoyl-CoA + NAD+ <=> 3-Oxododecanoyl-CoA + NADH + H+ (R04741, EC 1.1.1.35). Catalysed by 3-hydroxyacyl-CoA dehydrogenase / enoyl-CoA hydratase / 3-hydroxybutyryl-CoA epimerase: C4B68_04965.
(12) 3-Oxododecanoyl-CoA <=> Decanoyl-CoA + Acetyl-CoA. Decanoyl-CoA + Acetyl-CoA <=> CoA + 3-Oxododecanoyl-CoA (R04742, EC 2.3.1.16). Catalysed by acetyl-CoA acyltransferase: C4B68_09365, C4B68_28200, C4B68_30115, C4B68_34930.
(13) Decanoyl-CoA => trans-Dec-2-enoyl-CoA. Decanoyl-CoA + FAD <=> trans-Dec-2-enoyl-CoA + FADH2 (R04754, EC 1.3.8.7, 1.3.8.8). Catalysed by acyl-CoA dehydrogenase: C4B68_09830; long-chain-acyl-CoA dehydrogenase: C4B68_04975, C4B68_25785.
(14) trans-Dec-2-enoyl-CoA <=> (S)-Hydroxydecanoyl-CoA. (S)-Hydroxydecanoyl-CoA <=> trans-Dec-2-enoyl-CoA + H2O (R04744, EC 4.2.1.17). Catalysed by enoyl-CoA hydratase: C4B68_11970; 3-hydroxyacyl-CoA dehydrogenase / enoyl-CoA hydratase / 3-hydroxybutyryl-CoA epimerase: C4B68_04965.
(15) (S)-Hydroxydecanoyl-CoA <=> 3-Oxodecanoyl-CoA. Reaction R04743. No gene is listed for this step.
(16) 3-Oxodecanoyl-CoA <=> Octanoyl-CoA + Acetyl-CoA. Octanoyl-CoA + Acetyl-CoA <=> CoA + 3-Oxodecanoyl-CoA (R03778, EC 2.3.1.16). Catalysed by acetyl-CoA acyltransferase: C4B68_09365, C4B68_28200, C4B68_30115, C4B68_34930.
(17) Octanoyl-CoA => trans-Oct-2-enoyl-CoA. Octanoyl-CoA + FAD <=> trans-Oct-2-enoyl-CoA + FADH2 (R03777, EC 1.3.8.7, 1.3.8.8). Catalysed by acyl-CoA dehydrogenase: C4B68_09830; long-chain-acyl-CoA dehydrogenase: C4B68_04975, C4B68_25785.
(18) trans-Oct-2-enoyl-CoA <=> (S)-3-Hydroxyoctanoyl-CoA. (S)-3-Hydroxyoctanoyl-CoA <=> trans-Oct-2-enoyl-CoA + H2O (R04746, EC 4.2.1.17). Catalysed by enoyl-CoA hydratase: C4B68_11970; 3-hydroxyacyl-CoA dehydrogenase / enoyl-CoA hydratase / 3-hydroxybutyryl-CoA epimerase: C4B68_04965.
(19) (S)-3-Hydroxyoctanoyl-CoA <=> 3-Oxooctanoyl-CoA. (S)-3-Hydroxyoctanoyl-CoA + NAD+ <=> 3-Oxooctanoyl-CoA + NADH + H+ (R04745, EC 1.1.1.35). Catalysed by 3-hydroxyacyl-CoA dehydrogenase / enoyl-CoA hydratase / 3-hydroxybutyryl-CoA epimerase: C4B68_04965.
(20) 3-Oxooctanoyl-CoA <=> Hexanoyl-CoA + Acetyl-CoA. Hexanoyl-CoA + Acetyl-CoA <=> CoA + 3-Oxooctanoyl-CoA (R04747, EC 2.3.1.16). Catalysed by acetyl-CoA acyltransferase: C4B68_09365, C4B68_28200, C4B68_30115, C4B68_34930.
(21) Hexanoyl-CoA => trans-Hex-2-enoyl-CoA. Hexanoyl-CoA + FAD <=> trans-Hex-2-enoyl-CoA + FADH2 (R04751, EC 1.3.8.7, 1.3.8.8). Catalysed by acyl-CoA dehydrogenase: C4B68_09830; long-chain-acyl-CoA dehydrogenase: C4B68_04975, C4B68_25785.
(22) trans-Hex-2-enoyl-CoA <=> (S)-Hydroxyhexanoyl-CoA. (S)-Hydroxyhexanoyl-CoA <=> trans-Hex-2-enoyl-CoA + H2O (R04749, EC 4.2.1.17). Catalysed by enoyl-CoA hydratase: C4B68_11970; 3-hydroxyacyl-CoA dehydrogenase / enoyl-CoA hydratase / 3-hydroxybutyryl-CoA epimerase: C4B68_04965.
(23) (S)-Hydroxyhexanoyl-CoA <=> 3-Oxohexanoyl-CoA. (S)-Hydroxyhexanoyl-CoA + NAD+ <=> 3-Oxohexanoyl-CoA + NADH + H+ (R04748, EC 1.1.1.35). Catalysed by 3-hydroxyacyl-CoA dehydrogenase / enoyl-CoA hydratase / 3-hydroxybutyryl-CoA epimerase: C4B68_04965.
(24) 3-Oxohexanoyl-CoA <=> Butanoyl-CoA + Acetyl-CoA. Acetyl-CoA + Butanoyl-CoA <=> CoA + 3-Oxohexanoyl-CoA (R01177, EC 2.3.1.16, 2.3.1.9). Catalysed by acetyl-CoA C-acetyltransferase: C4B68_04970, C4B68_12300, C4B68_23840, C4B68_37065; acetyl-CoA acyltransferase: C4B68_09365, C4B68_28200, C4B68_30115, C4B68_34930.
(25) Butanoyl-CoA <=> Crotonoyl-CoA. Butanoyl-CoA + FAD <=> FADH2 + Crotonoyl-CoA (R01175, EC 1.3.8.7). Catalysed by acyl-CoA dehydrogenase: C4B68_09830.
(26) Crotonoyl-CoA <=> (S)-3-Hydroxybutanoyl-CoA. (S)-3-Hydroxybutanoyl-CoA <=> Crotonoyl-CoA + H2O (R03026, EC 4.2.1.17). Catalysed by enoyl-CoA hydratase: C4B68_11970; 3-hydroxyacyl-CoA dehydrogenase / enoyl-CoA hydratase / 3-hydroxybutyryl-CoA epimerase: C4B68_04965.
(27) (S)-3-Hydroxybutanoyl-CoA <=> Acetoacetyl-CoA. (S)-3-Hydroxybutanoyl-CoA + NAD+ <=> Acetoacetyl-CoA + NADH + H+ (R01975, EC 1.1.1.35). Catalysed by 3-hydroxyacyl-CoA dehydrogenase / enoyl-CoA hydratase / 3-hydroxybutyryl-CoA epimerase: C4B68_04965.
(28) Acetoacetyl-CoA <=> Acetyl-CoA. 2 Acetyl-CoA <=> CoA + Acetoacetyl-CoA (R00238, EC 2.3.1.16, 2.3.1.9). Catalysed by acetyl-CoA C-acetyltransferase: C4B68_04970, C4B68_12300, C4B68_23840, C4B68_37065; acetyl-CoA acyltransferase: C4B68_09365, C4B68_28200, C4B68_30115, C4B68_34930.

Reaction sequence 2 (genes listed for only part of it):
(1) Acetyl-CoA => Malonyl-CoA. ATP + Acetyl-CoA + HCO3- <=> ADP + Orthophosphate + Malonyl-CoA (R00742, EC 6.4.1.2). Catalysed by acetyl-CoA/propionyl-CoA/long-chain acyl-CoA carboxylase, biotin carboxylase, biotin carboxyl carrier protein: C4B68_14885.
(2) Malonyl-CoA => Malonyl-[acyl-carrier protein]. Malonyl-CoA + Acyl-carrier protein <=> CoA + Malonyl-[acyl-carrier protein] (R01626, EC 2.3.1.39). Catalysed by [acyl-carrier-protein] S-malonyltransferase: C4B68_27775.
(3) From the substrate of step 1: Acetyl-CoA => Acetyl-[acyl-carrier protein]. Reaction R01624. No gene is listed for this step.
(4) Acetyl-[acyl-carrier protein] + Malonyl-[acyl-carrier protein] => Acetoacetyl-[acp]. Acetyl-[acyl-carrier protein] + Malonyl-[acyl-carrier protein] <=> Acetoacetyl-[acp] + CO2 + Acyl-carrier protein (R04355, EC 2.3.1.179). Catalysed by 3-oxoacyl-[acyl-carrier-protein] synthase II: fabF (C4B68_08480), fabF (C4B68_27760).
  Alternative to steps 3-4: Acetyl-CoA + Malonyl-[acyl-carrier protein] => Acetoacetyl-[acp]. Acetyl-CoA + Malonyl-[acyl-carrier protein] <=> Acetoacetyl-[acp] + CoA + CO2 (R10707, EC 2.3.1.180). Catalysed by 3-oxoacyl-[acyl-carrier-protein] synthase III: C4B68_06185, C4B68_08475, C4B68_08490, C4B68_27770.

Further reactions:
  Acetoacetyl-[acp] => (3R)-3-Hydroxybutanoyl-[acyl-carrier protein]. (3R)-3-Hydroxybutanoyl-[acyl-carrier protein] + NADP+ <=> Acetoacetyl-[acp] + NADPH + H+ (R04533, EC 1.1.1.100). Catalysed by 3-oxoacyl-[acyl-carrier protein] reductase: C4B68_08505, C4B68_10510, C4B68_31235, fabG (C4B68_31335), C4B68_34825, C4B68_38330.
  Butyryl-[acp] + Malonyl-[acyl-carrier protein] => 3-Oxohexanoyl-[acp]. Butyryl-[acp] + Malonyl-[acyl-carrier protein] <=> 3-Oxohexanoyl-[acp] + CO2 + Acyl-carrier protein (R04952, EC 2.3.1.179). Catalysed by 3-oxoacyl-[acyl-carrier-protein] synthase II: fabF.
  3-Oxohexanoyl-[acp] => (3R)-3-Hydroxyhexanoyl-[acyl-carrier protein]. (3R)-3-Hydroxyhexanoyl-[acyl-carrier protein] + NADP+ <=> 3-Oxohexanoyl-[acp] + NADPH + H+ (R04953, EC 1.1.1.100). Catalysed by 3-oxoacyl-[acyl-carrier protein] reductase: C4B68_08505, C4B68_10510, C4B68_31235, fabG, C4B68_34825, C4B68_38330.
  Hexanoyl-[acp] + Malonyl-[acyl-carrier protein] => 3-Oxooctanoyl-[acp]. Hexanoyl-[acp] + Malonyl-[acyl-carrier protein] <=> 3-Oxooctanoyl-[acp] + CO2 + Acyl-carrier protein (R04957, EC 2.3.1.179). Catalysed by 3-oxoacyl-[acyl-carrier-protein] synthase II: fabF.
  3-Oxooctanoyl-[acp] => (3R)-3-Hydroxyoctanoyl-[acyl-carrier protein]. (3R)-3-Hydroxyoctanoyl-[acyl-carrier protein] + NADP+ <=> 3-Oxooctanoyl-[acp] + NADPH + H+ (R04536, EC 1.1.1.100). Catalysed by 3-oxoacyl-[acyl-carrier protein] reductase: C4B68_08505, C4B68_10510, C4B68_31235, fabG, C4B68_34825, C4B68_38330.
  Octanoyl-[acp] + Malonyl-[acyl-carrier protein] => 3-Oxodecanoyl-[acp]. Octanoyl-[acp] + Malonyl-[acyl-carrier protein] <=> 3-Oxodecanoyl-[acp] + CO2 + Acyl-carrier protein (R04960, EC 2.3.1.179). Catalysed by 3-oxoacyl-[acyl-carrier-protein] synthase II: fabF.
  3-Oxodecanoyl-[acp] => (3R)-3-Hydroxydecanoyl-[acyl-carrier protein]. (3R)-3-Hydroxydecanoyl-[acyl-carrier protein] + NADP+ <=> 3-Oxodecanoyl-[acp] + NADPH (R04534, EC 1.1.1.100). Catalysed by 3-oxoacyl-[acyl-carrier protein] reductase: C4B68_08505, C4B68_10510, C4B68_31235, fabG, C4B68_34825, C4B68_38330.
  Decanoyl-[acp] + Malonyl-[acyl-carrier protein] => 3-Oxododecanoyl-[acp]. Decanoyl-[acp] + Malonyl-[acyl-carrier protein] <=> 3-Oxododecanoyl-[acp] + CO2 + Acyl-carrier protein (R04963, EC 2.3.1.179). Catalysed by 3-oxoacyl-[acyl-carrier-protein] synthase II: fabF.
  3-Oxododecanoyl-[acp] => (3R)-3-Hydroxydodecanoyl-[acyl-carrier protein]. (3R)-3-Hydroxydodecanoyl-[acyl-carrier protein] + NADP+ <=> 3-Oxododecanoyl-[acp] + NADPH + H+ (R04964, EC 1.1.1.100). Catalysed by 3-oxoacyl-[acyl-carrier protein] reductase: C4B68_08505, C4B68_10510, C4B68_31235, fabG, C4B68_34825, C4B68_38330.
  Dodecanoyl-[acyl-carrier protein] + Malonyl-[acyl-carrier protein] => 3-Oxotetradecanoyl-[acp]. Dodecanoyl-[acyl-carrier protein] + Malonyl-[acyl-carrier protein] <=> 3-Oxotetradecanoyl-[acp] + CO2 + Acyl-carrier protein (R04726, EC 2.3.1.179). Catalysed by 3-oxoacyl-[acyl-carrier-protein] synthase II: fabF.
  3-Oxotetradecanoyl-[acp] => (3R)-3-Hydroxytetradecanoyl-[acyl-carrier protein]. (3R)-3-Hydroxytetradecanoyl-[acyl-carrier protein] + NADP+ <=> 3-Oxotetradecanoyl-[acp] + NADPH + H+ (R04566, EC 1.1.1.100). Catalysed by 3-oxoacyl-[acyl-carrier protein] reductase: C4B68_08505, C4B68_10510, C4B68_31235, fabG, C4B68_34825, C4B68_38330.
  Tetradecanoyl-[acp] + Malonyl-[acyl-carrier protein] => 3-Oxohexadecanoyl-[acp]. Tetradecanoyl-[acp] + Malonyl-[acyl-carrier protein] <=> 3-Oxohexadecanoyl-[acp] + CO2 + Acyl-carrier protein (R04968, EC 2.3.1.179). Catalysed by 3-oxoacyl-[acyl-carrier-protein] synthase II: fabF.
  3-Oxohexadecanoyl-[acp] => (3R)-3-Hydroxypalmitoyl-[acyl-carrier protein]. (3R)-3-Hydroxypalmitoyl-[acyl-carrier protein] + NADP+ <=> 3-Oxohexadecanoyl-[acp] + NADPH + H+ (R04543, EC 1.1.1.100). Catalysed by 3-oxoacyl-[acyl-carrier protein] reductase: C4B68_08505, C4B68_10510, C4B68_31235, fabG, C4B68_34825, C4B68_38330.
  Hexadecanoic acid => Palmitoyl-CoA. ATP + Hexadecanoic acid + CoA <=> AMP + Palmitoyl-CoA + Diphosphate (R01280, EC 6.2.1.3). Catalysed by long-chain-fatty-acid---CoA ligase: C4B68_02780, C4B68_06240, C4B68_17020, C4B68_25995, C4B68_26985, C4B68_29505, C4B68_32115, C4B68_37000, C4B68_38105.
  Hexadecanoyl-[acp] => 3-Oxostearoyl-[acp]. Hexadecanoyl-[acp] + Malonyl-[acyl-carrier protein] <=> 3-Oxostearoyl-[acp] + Acyl-carrier protein + CO2 (R07762, EC 2.3.1.179). Catalysed by 3-oxoacyl-[acyl-carrier-protein] synthase II: fabF.
  3-Oxostearoyl-[acp] => (3R)-3-Hydroxyoctadecanoyl-[acyl-carrier protein]. 3-Oxostearoyl-[acp] + NADPH + H+ <=> (3R)-3-Hydroxyoctadecanoyl-[acyl-carrier protein] + NADP+ (R07763, EC 1.1.1.100). Catalysed by 3-oxoacyl-[acyl-carrier protein] reductase: C4B68_08505, C4B68_10510, C4B68_31235, fabG, C4B68_34825, C4B68_38330.
  Links Octadecanoyl-[acyl-carrier protein] and Oleoyl-[acyl-carrier protein]. Octadecanoyl-[acyl-carrier protein] + 2 Reduced ferredoxin + Oxygen + 2 H+ <=> Oleoyl-[acyl-carrier protein] + 2 Oxidized ferredoxin + 2 H2O (R03370, EC 1.14.19.2). Catalysed by acyl-[acyl-carrier protein] desaturase: C4B68_05040.
  Links Stearoyl-CoA and Oleoyl-CoA. Stearoyl-CoA + 2 Ferrocytochrome b5 + Oxygen + 2 H+ <=> Oleoyl-CoA + 2 Ferricytochrome b5 + 2 H2O (R02222, EC 1.14.19.1). Catalysed by stearoyl-CoA desaturase (Delta-9 desaturase): C4B68_23520.
  Links Stearoyl-CoA and Oleoyl-CoA. Stearoyl-CoA + NADPH + H+ + Oxygen <=> Oleoyl-CoA + NADP+ + 2 H2O (R12048, EC 1.14.19.-). Catalysed by NADPH-dependent stearoyl-CoA 9-desaturase: C4B68_18875; stearoyl-CoA 9-desaturase NADPH oxidoreductase: C4B68_18870.

Name of this pathway: Fatty acid metabolism - Streptomyces dengpaensis
KEGG pathway sdx01212
Class: Pathway map

Modules complete in this genome:
  beta-Oxidation, acyl-CoA synthesis (M00086)
  beta-Oxidation (M00087)
